Cardiolipin Biosynthesis CL(18:4(6Z,9Z,12Z,15Z)/22:5(4Z,7Z,10Z,13Z,16Z)/18:2(9Z,12Z)/22:5(7Z,10Z,13Z,16Z,19Z)) (SMP0220522)

Organism: Homo sapiens
Category: Metabolite Pathway / Metabolic

Reactions among these elements
1. Dihydroxyacetone phosphate + NADH => Glycerol 3-phosphate + NAD; enzyme: Glycerol-3-phosphate dehydrogenase [NAD(+)], cytoplasmic (GPD1)
2. Stearidonoyl-CoA + Glycerol 3-phosphate => Coenzyme A + LysoPA(18:4(6Z,9Z,12Z,15Z)/0:0); enzyme: Glycerol-3-phosphate acyltransferase (GPAM)
3. LysoPA(18:4(6Z,9Z,12Z,15Z)/0:0) + Osbondoyl-CoA => Coenzyme A + PA(18:4(6Z,9Z,12Z,15Z)/22:5(4Z,7Z,10Z,13Z,16Z)); enzyme: 1-Acyl-sn-glycerol-3-phosphate acyltransferase epsilon

Proteins
Glycerol-3-phosphate dehydrogenase [NAD(+)], cytoplasmic (GPD1, P21695); 1-Acyl-sn-glycerol-3-phosphate acyltransferase epsilon (AGPAT5, Q9NUQ2); Phosphatidate cytidylyltransferase 2 (CDS2, O95674); CDP-diacylglycerol--glycerol-3-phosphate 3-phosphatidyltransferase, mitochondrial (PGS1, Q32NB8); Phosphatidylglycerophosphatase and protein-tyrosine phosphatase 1 (PTPMT1, Q8WUK0); Cardiolipin synthase (CRLS1, Q9UJA2); Glycerol-3-phosphate acyltransferase

Genes in the diagram
GPAM

Metabolites
CDP-DG(18:2(9Z,12Z)/22:5(7Z,10Z,13Z,16Z,19Z)); Coenzyme A; Cytidine monophosphate; Cytidine triphosphate; Dihydroxyacetone phosphate; Glycerol 3-phosphate; Hydrogen Ion; LysoPA(18:4(6Z,9Z,12Z,15Z)/0:0); NAD; NADH; Osbondoyl-CoA; PA(18:4(6Z,9Z,12Z,15Z)/22:5(4Z,7Z,10Z,13Z,16Z)); PG(16:0/16:0); Phosphate; Pyrophosphate; Stearidonoyl-CoA; Water

Description
Cardiolipin (CL) is an important component of the inner mitochondrial membrane where it constitutes about 20% of the total lipid composition. It is essential for the optimal function of numerous enzymes that are involved in mitochondrial energy metabolism (Wikipedia). Cardiolipin biosynthesis occurs mainly in the mitochondria, but there also exists an alternative synthesis route for CDP-diacylglycerol that takes place in the endoplasmic reticulum. This second route may supplement this pathway. All membrane-localized enzymes are coloured dark green in the image. First, dihydroxyacetone phosphate (or glycerone phosphate) from glycolysis is used by the cytosolic enzyme glycerol-3-phosphate dehydrogenase [NAD(+)] to synthesize sn-glycerol 3-phosphate. Second, the mitochondrial outer membrane enzyme glycerol-3-phosphate acyltransferase esterifies an acyl-group to the sn-1 position of sn-glycerol 3-phosphate to form 1-acyl-sn-glycerol 3-phosphate (lysophosphatidic acid or LPA). Third, the enzyme 1-acyl-sn-glycerol-3-phosphate acyltransferase converts LPA into phosphatidic acid (PA or 1,2-diacyl-sn-glycerol 3-phosphate) by esterifying an acyl-group to the sn-2 position of the glycerol backbone. PA is then transferred to the inner mitochondrial membrane to continue cardiolipin synthesis. Fourth, magnesium-dependent phosphatidate cytidylyltransferase catalyzes the conversion of PA into CDP-diacylglycerol. Fifth, CDP-diacylglycerol--glycerol-3-phosphate 3-phosphatidyltransferase synthesizes phosphatidylglycerophosphate (PGP). Sixth, phosphatidylglycerophosphatase and protein-tyrosine phosphatase dephosphorylates PGP to form phosphatidylglycerol (PG). Last, cardiolipin synthase catalyzes the synthesis of cardiolipin by transferring a phosphatidyl group from a second CDP-diacylglycerol to PG. It requires a divalent metal cation cofactor.

References
PMID 16678169, PMID 21173190, PMID 22409430, PMID 16460752, PMID 24549054, PMID 7772607, PMID 14702039, PMID 17974005